Model Exported from COBRA Toolbox (emilpaulitz/PCM): MetaCyc:palmitate biosynthesis III
Organism: Arabidopsis thaliana
4 reactions and 2 genes.

1. long chain fatty acyl-CoA synthetase, EC 6.2.1.3
   Adenosine 5-triphosphate [chloroplast] + CoA [chloroplast] + [FA0101] FA 16:0 [outerChloroplastEnvelopeMembrane] → Diphosphate, Pyrophosphate [chloroplast] + Adenosine 5-monophosphate [chloroplast] + [FA0705] CoA 16:0 [Palmitoyl-CoA] [outerChloroplastEnvelopeMembrane]
   Genes: LACS9 [At1g77590] or LACS8 [At2g04350]

2. long chain fatty acyl-CoA synthetase, EC 6.2.1.3
   Adenosine 5-triphosphate [chloroplast] + CoA [chloroplast] + [FA0101] FA 16:1(7Z) [chloroplastMembrane] → Diphosphate, Pyrophosphate [chloroplast] + Adenosine 5-monophosphate [chloroplast] + [FA0705] CoA 16:1(7Z) [cis-hexadec-7-enoyl-CoA] [chloroplastMembrane]
   Genes: LACS9 [At1g77590] or LACS8 [At2g04350]

3. long chain fatty acyl-CoA synthetase, EC 6.2.1.3
   Adenosine 5-triphosphate [chloroplast] + CoA [chloroplast] + [FA0101] FA 16:2(7Z,10Z) [chloroplastMembrane] → Diphosphate, Pyrophosphate [chloroplast] + Adenosine 5-monophosphate [chloroplast] + [FA0705] CoA 16:2(7Z,10Z) [(7Z,10Z)-Hexadecadienoyl-CoA] [chloroplastMembrane]
   Genes: LACS9 [At1g77590] or LACS8 [At2g04350]

4. long chain fatty acyl-CoA synthetase, EC 6.2.1.3
   Adenosine 5-triphosphate [chloroplast] + CoA [chloroplast] + [FA0101] FA 16:3(7Z,10Z,13Z) [chloroplastMembrane] → Diphosphate, Pyrophosphate [chloroplast] + Adenosine 5-monophosphate [chloroplast] + [FA0705] CoA 16:3(7Z,10Z,13Z) [(7Z,10Z,13Z)-Hexadecatrienoyl-CoA] [chloroplastMembrane]
   Genes: LACS9 [At1g77590] or LACS8 [At2g04350]

Genes: LACS9, LACS8